EMBL GEMs Arthrobacter castelli DSM 16402: Carbohydrates and related molecules
Organism: Arthrobacter castelli DSM 16402
11 reactions and 8 genes.
The model file names no subsystems; reactions are grouped by the subsystem or pathway that their identifiers have in BiGG, VMH, KEGG or MetaCyc, so a group may be only a fragment of its pathway.

- H2O + NAD+ + Propanal => 2 H+ + NADH + Propionate (n-C3:0) in the cytosol. Aldehyde dehydrogenase  propanal  NAD, encoded by WP_026820262.1.
- H2O + NAD+ + Aminoacetaldehyde => Glycine + H+ + NADH in the cytosol. Aldehyde dehydrogenase  aminoacetaldehyde  NAD, encoded by WP_026820262.1.
- H2O + NAD+ + Hexanal => 2 H+ + Hexanoate (n-C6:0) + NADH in the cytosol. Aldehyde dehydrogenase  hexanal  NAD (EC 1.2.1.3, 1.2.1.36, 1.2.1.48), encoded by WP_026820262.1.
- L-Arabinose + H+ + NADPH <=> NADP+ + L Arabinitol in the cytosol. Arabinose reductase (EC 1.1.1.2, 1.1.1.21), encoded by WP_026819687.1.
- H2O + Formamide => Formate + Ammonium in the cytosol. FORAMD (EC 3.5.1.49), encoded by WP_026820545.1.
- 2 Glyoxylate + H+ => CO2 + 2 Hydroxy 3 oxopropanoate in the cytosol. Glyoxalate carboligase (EC 4.1.1.47), encoded by WP_026818239.1.
- (R)-Glycerate + NAD+ <=> H+ + NADH + 2 Hydroxy 3 oxopropanoate in the cytosol. 2 hydroxy 3 oxopropionate reductase  NAD (EC 1.1.1, 1.1.1.60), no gene assigned.
- ATP + D Gluconate => 6-Phospho-D-gluconate + ADP + H+ in the cytosol. Gluconokinase (EC 2.7.1.12), encoded by WP_026820540.1.
- 3 H2O + Alpha L Arabinan => 3 L-Arabinose in the extracellular space. Alpha N arabinofuranosidase, encoded by WP_081416665.1.
- 2-Methylcitrate <=> Methylisocitrate in the cytosol. Methyl cis aconitase, encoded by WP_026819070.1.
- H+ + L-tartrate => CO2 + (R)-Glycerate in the cytosol. Tartrate decarboxylase (EC 4.1.1.73), encoded by WP_026819810.1.